Cardiolipin Biosynthesis CL(18:4(6Z,9Z,12Z,15Z)/22:5(4Z,7Z,10Z,13Z,16Z)/18:2(9Z,12Z)/22:6(4Z,7Z,10Z,13Z,16Z,19Z)) (SMP0298605)

Organism: Mus musculus
Category: Metabolite Pathway / Metabolic

Summary:
Cardiolipin (CL) is an important component of the inner mitochondrial membrane where it constitutes about 20% of the total lipid composition. It is essential for the optimal function of numerous enzymes that are involved in mitochondrial energy metabolism (Wikipedia). Cardiolipin biosynthesis occurs mainly in the mitochondria, but there also exists an alternative synthesis route for CDP-diacylglycerol that takes place in the endoplasmic reticulum. This second route may supplement this pathway. All membrane-localized enzymes are coloured dark green in the image. First, dihydroxyacetone phosphate (or glycerone phosphate) from glycolysis is used by the cytosolic enzyme glycerol-3-phosphate dehydrogenase [NAD(+)] to synthesize sn-glycerol 3-phosphate. Second, the mitochondrial outer membrane enzyme glycerol-3-phosphate acyltransferase esterifies an acyl-group to the sn-1 position of sn-glycerol 3-phosphate to form 1-acyl-sn-glycerol 3-phosphate (lysophosphatidic acid or LPA). Third, the enzyme 1-acyl-sn-glycerol-3-phosphate acyltransferase converts LPA into phosphatidic acid (PA or 1,2-diacyl-sn-glycerol 3-phosphate) by esterifying an acyl-group to the sn-2 position of the glycerol backbone. PA is then transferred to the inner mitochondrial membrane to continue cardiolipin synthesis. Fourth, magnesium-dependent phosphatidate cytidylyltransferase catalyzes the conversion of PA into CDP-diacylglycerol. Fifth, CDP-diacylglycerol--glycerol-3-phosphate 3-phosphatidyltransferase synthesizes phosphatidylglycerophosphate (PGP). Sixth, phosphatidylglycerophosphatase and protein-tyrosine phosphatase dephosphorylates PGP to form phosphatidylglycerol (PG). Last, cardiolipin synthase catalyzes the synthesis of cardiolipin by transferring a phosphatidyl group from a second CDP-diacylglycerol to PG. It requires a divalent metal cation cofactor.

Reactions among these elements:
1. Dihydroxyacetone phosphate + NADH => Glycerol 3-phosphate + NAD; enzyme: Glycerol-3-phosphate dehydrogenase [NAD(+)], cytoplasmic (Gpd1)
2. Stearidonoyl-CoA + Glycerol 3-phosphate => Coenzyme A + LysoPA(18:4(6Z,9Z,12Z,15Z)/0:0); enzyme: Glycerol-3-phosphate acyltransferase (Gpam)
3. LysoPA(18:4(6Z,9Z,12Z,15Z)/0:0) + Osbondoyl-CoA => Coenzyme A + PA(18:4(6Z,9Z,12Z,15Z)/22:5(4Z,7Z,10Z,13Z,16Z)); enzyme: 1-Acyl-sn-glycerol-3-phosphate acyltransferase epsilon

Proteins:
Glycerol-3-phosphate dehydrogenase [NAD(+)], cytoplasmic (Gpd1, P13707); Glycerol-3-phosphate dehydrogenase [NAD(+)], cytoplasmic (Gpd1, Q5DTS5); 1-Acyl-sn-glycerol-3-phosphate acyltransferase epsilon (Agpat5, Q9D1E8); 1-acyl-sn-glycerol-3-phosphate acyltransferase epsilon (Agpat5, Q8CGN6); Phosphatidate cytidylyltransferase 2 (Cds2, Q99L43); Phosphatidate cytidylyltransferase 2 (Cds2, Q6NSU1); CDP-diacylglycerol--glycerol-3-phosphate 3-phosphatidyltransferase, mitochondrial (Pgs1, Q8BHF7); CDP-diacylglycerol--glycerol-3-phosphate 3-phosphatidyltransferase, mitochondrial (Pgs1, Q8R4R7); Phosphatidylglycerophosphatase and protein-tyrosine phosphatase 1 (Ptpmt1, Q66GT5); Phosphatidylglycerophosphatase and protein-tyrosine phosphatase 1 (Ptpmt1, Q9D622); Glycerol-3-phosphate acyltransferase; Cardiolipin synthase

Genes in the diagram:
Gpam, Crls1

Metabolites:
CDP-DG(18:2(9Z,12Z)/22:6(4Z,7Z,10Z,13Z,16Z,19Z)); Coenzyme A; Cytidine monophosphate; Cytidine triphosphate; Dihydroxyacetone phosphate; Glycerol 3-phosphate; Hydrogen Ion; LysoPA(18:4(6Z,9Z,12Z,15Z)/0:0); NAD; NADH; Osbondoyl-CoA; PA(18:4(6Z,9Z,12Z,15Z)/22:5(4Z,7Z,10Z,13Z,16Z)); PG(16:0/16:0); Phosphate; Pyrophosphate; Stearidonoyl-CoA; Water

References:
PMID 3027100, PMID 3755721, PMID 3015943, PMID 1721057, PMID 16682971, PMID 16141072